One subsystem of 1723384.0 (lanl/friendlyNets), a genome-scale metabolic model of Fenollaria timonensis: 43 reactions and 25 genes.
The model file names no subsystems; reactions are grouped by the subsystem or pathway that their identifiers have in BiGG, VMH, KEGG or MetaCyc, so a group may be only a fragment of its pathway.

1. XTP pyrophosphohydrolase, EC 3.6.1.-, 3.6.1.19, 3.6.1.66
   XTP + H2O -> XMP + PPi + 2 H+  (cytosol)
   Genes: WP_082244097.1

2. Xanthosine-5'-phosphate:L-glutamine amido-ligase (AMP-forming), EC 6.3.5.2
   L-Glutamine + H2O + ATP + XMP -> PPi + AMP + L-Glutamate + 3 H+ + GMP  (cytosol)
   Genes: WP_058260043.1 or WP_058260043.1

3. Guanosine 5'-monophosphate phosphohydrolase, EC 3.1.3.5
   GMP + H2O -> Guanosine + Phosphate  (cytosol)
   Genes: WP_058259365.1

4. ATP:GMP phosphotransferase, EC 2.7.4.8
   ATP + H+ + GMP <-> ADP + GDP  (cytosol)
   Genes: WP_058260564.1

5. Xanthosine 5'-phosphate phosphohydrolase, EC 3.1.3.5
   H2O + XMP -> Xanthosine + Phosphate  (cytosol)
   Genes: WP_058259365.1

6. IMP:NAD+ oxidoreductase, EC 1.1.1.205
   H2O + NAD + IMP <-> NADH + H+ + XMP  (cytosol)
   Genes: WP_058259422.1

7. guanosine-3',5'-bis(diphosphate) 3'-diphosphohydrolase, EC 3.1.7.2
   Guanosine 3',5'-bis(diphosphate) + H2O -> GDP + PPi  (cytosol)
   Genes: WP_058260585.1

8. Inosine 5'-triphosphate pyrophosphohydrolase, EC 3.6.1.-, 3.6.1.19, 3.6.1.8
   ITP + H2O -> PPi + 2 H+ + IMP  (cytosol)
   Genes: WP_082244097.1

9. IMP:L-aspartate ligase (GDP-forming), EC 6.3.4.4
   GTP + L-Aspartate + IMP -> Phosphate + GDP + 2 H+ + Adenylosuccinate  (cytosol)
   Genes: WP_058259385.1

10. N6-(1,2-dicarboxyethyl)AMP AMP-lyase (fumarate-forming), EC 4.3.2.2
   Adenylosuccinate <-> Fumarate + AMP  (cytosol)
   Genes: WP_058259386.1 or WP_058259386.1

11. 1-(5'-Phosphoribosyl)-5-amino-4-(N-succinocarboxamide)-imidazole AMP-lyase, EC 4.3.2.2
   SAICAR <-> H+ + Fumarate + AICAR  (cytosol)
   Genes: WP_058259386.1

12. 1-(5'-Phosphoribosyl)-5-amino-4-imidazolecarboxamide:pyrophosphate phosphoribosyltransferase, EC 2.4.2.7
   AICAR + PPi + H+ <-> 5-Amino-4-imidazolecarboxyamide + PRPP  (cytosol)
   Genes: WP_058259599.1

13. IMP:diphosphate phospho-D-ribosyltransferase, EC 2.4.2.8
   PRPP + HYXN -> PPi + H+ + IMP  (cytosol)
   Genes: WP_196792499.1

14. Inosine 5'-monophosphate phosphohydrolase, EC 3.1.3.5, 3.1.3.99
   H2O + IMP -> Inosine + Phosphate  (cytosol)
   Genes: WP_058259365.1

15. IMP 1,2-hydrolase (decyclizing), EC 2.1.2.3, 3.5.4.10
   H2O + IMP <-> FAICAR  (cytosol)
   Genes: WP_058260501.1

16. 10-Formyltetrahydrofolate:5'-phosphoribosyl-5-amino-4-imidazolecarboxamide formyltransferase, EC 2.1.2.3
   10-Formyltetrahydrofolate + AICAR <-> Tetrahydrofolate + FAICAR  (cytosol)
   Genes: WP_058260501.1

17. 10-Formyltetrahydrofolate:5'-phosphoribosylglycinamide formyltransferase, EC 2.1.2.2
   10-Formyltetrahydrofolate + GAR <-> H+ + Tetrahydrofolate + N-Formyl-GAR  (cytosol)
   Genes: WP_058260502.1

18. 5'-Phosphoribosylformylglycinamide:L-glutamine amido-ligase (ADP-forming), EC 6.3.5.3
   H2O + ATP + L-Glutamine + N-Formyl-GAR -> ADP + Phosphate + L-Glutamate + H+ + 5'-Phosphoribosylformylglycinamidine  (cytosol)
   Genes: WP_058260484.1 and WP_058260484.1

19. 2-(Formamido)-N1-(5-phosphoribosyl)acetamidine cyclo-ligase (ADP-forming), EC 6.3.3.1
   5'-Phosphoribosylformylglycinamidine + ATP -> AIR + ADP + Phosphate + H+  (cytosol)
   Genes: WP_058260503.1

20. AMP:diphosphate phospho-D-ribosyltransferase, EC 2.4.2.7, 2.4.2.8
   PRPP + Adenine -> PPi + AMP + H+  (cytosol)
   Genes: WP_058259599.1

21. 5-phosphoribosylamine:diphosphate phospho-alpha-D-ribosyltransferase (glutamate-amidating), EC 2.4.2.14
   H2O + L-Glutamine + PRPP -> 5-Phosphoribosylamine + PPi + L-Glutamate + H+  (cytosol)
   Genes: WP_058259387.1

22. GMP:diphosphate 5-phospho-alpha-D-ribosyltransferase, EC 2.4.2.22, 2.4.2.7, 2.4.2.8
   Guanine + PRPP -> PPi + H+ + GMP  (cytosol)
   Genes: WP_196792499.1

23. ATP:AMP phosphotransferase, EC 2.7.4.3
   ATP + AMP + H+ <-> 2 ADP  (cytosol)
   Genes: WP_058259863.1

24. 2'-Deoxyguanosine 5'-monophosphate phosphohydrolase, EC 3.1.3.5
   dGMP + H2O -> Deoxyguanosine + Phosphate  (cytosol)
   Genes: WP_058259365.1

25. 2'-Deoxyguanosine 5'-triphosphate:oxydized-thioredoxin 2'-oxidoreductase, EC 1.17.4.2
   GTP + trdrd -> H2O + dGTP + trdox  (cytosol)
   Genes: WP_058259834.1

26. dGTP:pyruvate 2-O-phosphotransferase, EC 2.7.1.40
   dGTP + Pyruvate <-> dGDP + Phosphoenolpyruvate + H+  (cytosol)
   Genes: WP_058260257.1

27. dATP:pyruvate 2-O-phosphotransferase, EC 2.7.1.40
   Pyruvate + dATP <-> Phosphoenolpyruvate + H+ + dADP  (cytosol)
   Genes: WP_058260257.1

28. ATP:dAMP phosphotransferase, EC 2.7.4.11, 2.7.4.3
   dAMP + ATP + H+ <-> ADP + dADP  (cytosol)
   Genes: WP_058259863.1

29. ATP:(d)GMP phosphotransferase, EC 2.7.4.12, 2.7.4.8
   ATP + H+ + dGMP <-> ADP + dGDP  (cytosol)
   Genes: WP_058260564.1

30. 5-carboxyamino-1-(5-phospho-D-ribosyl)imidazole carboxymutase, EC 5.4.99.18
   5-phosphoribosyl-5-carboxyaminoimidazole <-> 5'-Phosphoribosyl-4-carboxy-5-aminoimidazole  (cytosol)
   Genes: WP_058260504.1

31. 1-(5-Phosphoribosyl)-5-amino-4-carboxyimidazole:L-aspartate ligase (ADP-forming), EC 6.3.2.6
   5'-Phosphoribosyl-4-carboxy-5-aminoimidazole + ATP + L-Aspartate -> SAICAR + ADP + Phosphate + H+  (cytosol)
   Genes: WP_058259529.1 or WP_058259388.1

32. ADPribose ribophosphohydrolase, EC 3.6.1.-, 3.6.1.13, 3.6.1.21
   ADPribose + H2O -> AMP + 2 H+ + ribose-5-phosphate  (cytosol)
   Genes: WP_058260359.1

33. GTP:pyruvate 2-O-phosphotransferase, EC 2.7.1.40
   Pyruvate + GTP -> GDP + Phosphoenolpyruvate + H+  (cytosol)
   Genes: WP_058260257.1

34. ATP:GTP 3'-diphosphotransferase, EC 2.7.6.5
   ATP + GTP -> Guanosine 5'-triphosphate,3'-diphosphate + AMP + 2 H+  (cytosol)
   Genes: WP_058260585.1

35. GTP phosphohydrolase (vesicle-releasing), EC 3.6.1.15, 3.6.1.5, 3.6.5.1
   H2O + GTP -> Phosphate + GDP + H+  (cytosol)
   Genes: WP_058260555.1

36. 2'-Deoxyadenosine 5'-monophosphate phosphohydrolase, EC 3.1.3.5
   H2O + dAMP -> Deoxyadenosine + Phosphate  (cytosol)
   Genes: WP_058259365.1

37. 2'-Deoxyguanosine 5'-diphosphate:oxidized-thioredoxin 2'-oxidoreductase, EC 1.17.4.1
   GDP + trdrd -> H2O + dGDP + trdox  (cytosol)
   Genes: WP_058260295.1

38. ATP:carbamate phosphotransferase, EC 2.7.2.2
   ATP + CO2 + NH3 <-> ADP + 2 H+ + Carbamoylphosphate  (cytosol)
   Genes: WP_058259786.1

39. 2'-Deoxyinosine-5'-triphosphate pyrophosphohydrolase, EC 3.6.1.-, 3.6.1.19
   dITP + H2O -> dIMP + PPi + 2 H+  (cytosol)
   Genes: WP_082244097.1

40. 2'-Deoxyadenosine 5'-triphosphate:oxydized-thioredoxin 2'-oxidoreductase, EC 1.17.4.2
   ATP + trdrd -> H2O + dATP + trdox  (cytosol)
   Genes: WP_058259834.1

41. rxn04457
   5-Hydroxy-2-oxo-4-ureido-2,5-dihydro-1H-imidazole-5-carboxylate -> (R)-Allantoin + CO2  (cytosol)

42. ATP:GDP phosphotransferase, EC 2.7.4.6
   ATP + GDP -> ADP + GTP  (cytosol)

43. ATP:adenosine 5'-phosphotransferase, EC 2.7.1.20, 2.7.1.74
   ATP + Adenosine -> ADP + AMP + H+  (cytosol)

Subsystem: Purine metabolism